Model Exported from COBRA Toolbox (emilpaulitz/PCM): Biosynthesis of various nucleotide sugars
Organism: an organism or community that the file does not name
7 reactions and 17 genes.

1. dTDP-4-dehydro-6-deoxy-alpha-D-glucose 3,5-epimerase; (R06514), EC 5.1.3.13
   dTDP-4-oxo-6-deoxy-D-glucose => dTDP-4-dehydro-beta-L-rhamnose  (chloroplast)
   Genes: Potri.001G112000 or Potri.003G120000 or Potri.018G008800
   Note: Evidence and GPR from Uniprot or BRENDA

2. dTDP-beta-L-rhamnose:NADP+ 4-oxidoreductase; (R02777), EC 1.1.1.133
   NADPH + H+, proton + dTDP-4-dehydro-beta-L-rhamnose => NADP+ + dTDP-L-rhamnose  (chloroplast)
   Genes: Potri.001G112000 or Potri.003G120000 or Potri.018G008800
   Note: Evidence and GPR from Uniprot or BRENDA

3. GDP-alpha-D-mannose 4,6-hydro-lyase (GDP-4-dehydro-alpha-D-rhamnose-forming); (R00888), EC 4.2.1.47
   GDP-mannose => H2O, water + GDP-4-dehydro-6-deoxy-D-mannose  (chloroplast)
   Genes: Potri.005G116200 or Potri.007G013900
   Note: Evidence and GPR from Uniprot or BRENDA

4. UDP-glucose:NAD+ 6-oxidoreductase (R00286), EC 1.1.1.22
   H2O, water + 2 NAD+ + UDP-Glucose => 2 NADH + UDP-glucuronate  (chloroplast)
   Genes: Potri.008G094300 or Potri.010G159800 or Potri.017G092000 or Potri.004G118600
   Note: Evidence and GPR from Uniprot or BRENDA

5. GDP-L-fucose:NADP+ 4-oxidoreductase (3,5-epimerizing) (R05692), EC 1.1.1.271
   NADPH + H+, proton + GDP-4-dehydro-6-deoxy-D-mannose => NADP+ + GDP-L-fucose  (chloroplast)
   Genes: lcl_NW_006239002.1_prot_XP_006346281.1_10246
   Note: Imported from aragem model, gpr from Uniprot

6. UDP-glucose 4,6-hydro-lyase (UDP-4-dehydro-6-deoxy-D-glucose-forming) (R00293), EC 4.2.1.76
   UDP-Glucose + 2 H+, proton => H2O, water + UDP-4-dehydro-6-deoxy-D-glucose  (chloroplast)
   Genes: Potri.001G383500 or Potri.011G103700 or Potri.006G272700
   Note: Evidence and GPR from Uniprot or BRENDA

7. UTP:N-acetyl-alpha-D-glucosamine-1-phosphate uridylyltransferase (R00416), EC 2.7.7.23
   Uridine triphosphate + H+, proton + N-Acetyl-alpha-D-glucosamine 1-phosphate => Diphosphate, Pyrophosphate + UDP-N-acetyl-alpha-D-glucosamine  (chloroplast)
   Genes: Potri.001G159700 or Potri.003G074700 or Potri.002G077400 or Potri.005G183200
   Note: Evidence and GPR from Uniprot or BRENDA